One subsystem of KBase model GCF_000242595.2, a genome-scale metabolic model of Spirochaeta africana DSM 8902: 7 reactions and 3 genes.
The model file names no subsystems; reactions are grouped by the subsystem or pathway that their identifiers have in BiGG, VMH, KEGG or MetaCyc, so a group may be only a fragment of its pathway.

1. N6-Acetyl-LL-2,6-diaminoheptanedioate amidohydrolase, EC 3.5.1.47
   H2O + N-acetyl-LL-2,6-diaminopimelate <-> Acetate + LL-2,6-Diaminopimelate  (cytosol)
   Genes: SPIAF_RS00905

2. LL-2,6-diaminoheptanedioate:2-oxoglutarate aminotransferase, EC 2.6.1.83
   2-Oxoglutarate + LL-2,6-Diaminopimelate -> H2O + L-Glutamate + H+ + tetrahydrodipicolinate  (cytosol)
   Genes: SPIAF_RS08520

3. rxn03012, EC 3.5.99.-
   L-2-Amino-6-oxopimelate -> H2O + H+ + tetrahydrodipicolinate  (cytosol)

4. meso-2,6-diaminoheptanedioate carboxy-lyase (L-lysine-forming), EC 4.1.1.20
   H+ + meso-2,6-Diaminopimelate -> CO2 + L-Lysine  (cytosol)
   Genes: SPIAF_RS00435

5. 2,3,4,5-Tetrahydrodipicolinate:NADP+ oxidoreductase, EC 1.3.1.26
   NADPH + H+ + Dihydrodipicolinate -> NADP + tetrahydrodipicolinate  (cytosol)

6. UDP-N-acetylmuramoyl-L-alanyl-D-glutamate:(L)-meso-2,6-diaminoheptanedioate gamma-ligase (ADP-forming), EC 6.3.2.13
   ATP + meso-2,6-Diaminopimelate + UDP-N-acetylmuramoyl-L-alanyl-D-glutamate -> ADP + Phosphate + H+ + UDP-N-acetylmuramoyl-L-alanyl-D-gamma-glutamyl-meso-2-6-diaminopimelate  (cytosol)

7. UDP-N-acetylmuramoyl-L-alanyl-D-glutamyl-meso-2,6-diaminoheptanedioate:D-alanyl-D-alanine ligase(ADP-forming), EC 6.3.2.10, 6.3.2.15
   ATP + Ala-Ala + UDP-N-acetylmuramoyl-L-alanyl-D-gamma-glutamyl-meso-2-6-diaminopimelate -> ADP + Phosphate + H+ + UDP-N-acetylmuramoyl-L-alanyl-D-glutamyl-6-carboxy-L-lysyl-D-alanyl- D-alanine  (cytosol)

Genes: SPIAF_RS00905, SPIAF_RS00435, SPIAF_RS08520

Subsystem: Lysine biosynthesis